# Metabolic pathways - Delftia acidovorans (part 8 of 9)
KEGG pathway dac01100
Organism: Delftia acidovorans (Prokaryotes > Bacteria > Betaproteobacteria > Delftia)
The steps and any description are KEGG's general ones. This genome's genes are matched to them by orthology.

Further reactions:
- UDP-N-acetylmuramoyl-L-alanyl-gamma-D-glutamyl-meso-2,6-diaminopimelate <=> UDP-N-acetylmuramoyl-L-alanyl-D-glutamyl-6-carboxy-L-lysyl-D-alanyl-D-alanine. ATP + UDP-N-acetylmuramoyl-L-alanyl-gamma-D-glutamyl-meso-2,6-diaminopimelate + D-Alanyl-D-alanine <=> ADP + Orthophosphate + UDP-N-acetylmuramoyl-L-alanyl-D-glutamyl-6-carboxy-L-lysyl-D-alanyl-D-alanine (R04617, EC 6.3.2.10). Catalysed by UDP-N-acetylmuramoyl-tripeptide--D-alanyl-D-alanine ligase: Daci_1466.
- UDP-N-acetylmuramoyl-L-alanyl-D-glutamyl-6-carboxy-L-lysyl-D-alanyl-D-alanine <=> Undecaprenyl-diphospho-N-acetylmuramoyl-L-alanyl-D-glutamyl-meso-2,6-diaminopimeloyl-D-alanyl-D-alanine. UDP-N-acetylmuramoyl-L-alanyl-D-glutamyl-6-carboxy-L-lysyl-D-alanyl-D-alanine + di-trans,poly-cis-Undecaprenyl phosphate <=> UMP + Undecaprenyl-diphospho-N-acetylmuramoyl-L-alanyl-D-glutamyl-meso-2,6-diaminopimeloyl-D-alanyl-D-alanine (R05630, EC 2.7.8.13). Catalysed by phospho-N-acetylmuramoyl-pentapeptide-transferase: Daci_1467.
- Undecaprenyl-diphospho-N-acetylmuramoyl-L-alanyl-D-glutamyl-meso-2,6-diaminopimeloyl-D-alanyl-D-alanine <=> Undecaprenyl-diphospho-N-acetylmuramoyl-(N-acetylglucosamine)-L-alanyl-D-glutamyl-meso-2,6-diaminopimeloyl-D-alanyl-D-alanine. Undecaprenyl-diphospho-N-acetylmuramoyl-L-alanyl-D-glutamyl-meso-2,6-diaminopimeloyl-D-alanyl-D-alanine + UDP-N-acetyl-alpha-D-glucosamine <=> Undecaprenyl-diphospho-N-acetylmuramoyl-(N-acetylglucosamine)-L-alanyl-D-glutamyl-meso-2,6-diaminopimeloyl-D-alanyl-D-alanine + UDP (R05032, EC 2.4.1.227). Catalysed by UDP-N-acetylglucosamine--N-acetylmuramyl-(pentapeptide) pyrophosphoryl-undecaprenol N-acetylglucosamine transferase: Daci_1470.
- UDP-glucose <=> alpha,alpha'-Trehalose 6-phosphate. UDP-glucose + alpha-D-Glucose 6-phosphate <=> UDP + alpha,alpha'-Trehalose 6-phosphate (R02737, EC 2.4.1.15). Catalysed by trehalose 6-phosphate synthase: Daci_5870.
- alpha,alpha'-Trehalose 6-phosphate <=> alpha,alpha-Trehalose. alpha,alpha'-Trehalose 6-phosphate + H2O <=> alpha,alpha-Trehalose + Orthophosphate (R02778, EC 3.1.3.12). Catalysed by trehalose 6-phosphate phosphatase: Daci_5869.
- D-Glucuronolactone <=> D-Glucarate. D-Glucuronolactone + NAD+ + 2 H2O <=> D-Glucarate + NADH + H+ (R02957, EC 1.2.1.3). Catalysed by aldehyde dehydrogenase (NAD+): Daci_0333, Daci_4882.
- D-Glucarate <=> 5-Dehydro-4-deoxy-D-glucarate. D-Glucarate <=> 5-Dehydro-4-deoxy-D-glucarate + H2O (R02752, EC 4.2.1.40). Catalysed by glucarate dehydratase: Daci_0248, Daci_0254.
- 5-Dehydro-4-deoxy-D-glucarate <=> 2,5-Dioxopentanoate. 5-Dehydro-4-deoxy-D-glucarate <=> 2,5-Dioxopentanoate + H2O + CO2 (R02279, EC 4.2.1.41). Catalysed by 5-dehydro-4-deoxyglucarate dehydratase: Daci_0251.
- 2,5-Dioxopentanoate <=> 2-Oxoglutarate. 2,5-Dioxopentanoate + NAD+ + H2O <=> 2-Oxoglutarate + NADH + H+ (R11768, EC 1.2.1.-). Catalysed by alpha-ketoglutaric semialdehyde dehydrogenase: Daci_0247.
- D-Glucarate <=> 2-Dehydro-3-deoxy-D-glucarate. D-Glucarate <=> 2-Dehydro-3-deoxy-D-glucarate + H2O (R08056, EC 4.2.1.40). Catalysed by glucarate dehydratase: Daci_0248, Daci_0254.
- L-Lyxonate <=> 2-Dehydro-3-deoxy-L-arabinonate. L-Lyxonate <=> 2-Dehydro-3-deoxy-L-arabinonate + H2O (R12761, EC 4.2.1.176). Catalysed by L-lyxonate dehydratase: Daci_4982.
- 2-Dehydro-3-deoxy-L-arabinonate <=> 2,5-Dioxopentanoate. 2-Dehydro-3-deoxy-L-arabinonate <=> 2,5-Dioxopentanoate + H2O (R02278, EC 4.2.1.43). Catalysed by 2-keto-3-deoxy-L-arabinonate dehydratase: Daci_4983.
- O-Succinyl-L-homoserine <=> L-Homocysteine. O-Succinyl-L-homoserine + Hydrogen sulfide <=> L-Homocysteine + Succinate (R01288, EC 2.5.1.-). Catalysed by O-succinylhomoserine sulfhydrylase: Daci_4768.
- Indole-3-acetaldehyde <=> Indole-3-acetate. Indole-3-acetaldehyde + NAD+ + H2O <=> Indole-3-acetate + NADH + H+ (R02678, EC 1.2.1.3). Catalysed by aldehyde dehydrogenase (NAD+): Daci_0333, Daci_4882.
- (Indol-3-yl)acetamide <=> Indole-3-acetate. (Indol-3-yl)acetamide + H2O <=> Indole-3-acetate + Ammonia (R03096, EC 3.5.1.4). Catalysed by amidase: Daci_2827, Daci_3641, Daci_5308.
- Benzoyl-CoA <=> Benzoate. ATP + Benzoate + CoA <=> AMP + Diphosphate + Benzoyl-CoA (R01422, EC 6.2.1.25). Catalysed by benzoate-CoA ligase: Daci_0076.
- 4-Hydroxybenzoyl-CoA <=> 4-Hydroxybenzoate. 4-Hydroxybenzoyl-CoA + H2O <=> 4-Hydroxybenzoate + CoA (R01301, EC 3.1.2.23). Catalysed by 4-hydroxybenzoyl-CoA thioesterase: Daci_4467.
- Phenylacetyl-CoA <=> Phenylacetic acid. Phenylacetyl-CoA + H2O <=> Phenylacetic acid + CoA (R09840, EC 3.1.2.-). Catalysed by acyl-CoA thioesterase: Daci_0569.
- 3-Oxoadipyl-CoA <=> 3-Oxoadipate. Succinyl-CoA + 3-Oxoadipate <=> Succinate + 3-Oxoadipyl-CoA (R02990, EC 2.8.3.6). Catalysed by 3-oxoadipate CoA-transferase, alpha subunit: Daci_5561; 3-oxoadipate CoA-transferase, beta subunit: Daci_5562.
- 3,4-Dihydroxyphenylacetaldehyde <=> 3,4-Dihydroxyphenylacetate. 3,4-Dihydroxyphenylacetaldehyde + NAD+ + H2O <=> 3,4-Dihydroxyphenylacetate + NADH + H+ (R03300, EC 1.2.1.39). Catalysed by phenylacetaldehyde dehydrogenase: Daci_3350.
- L-Formylkynurenine <=> Formylanthranilate. L-Formylkynurenine + H2O <=> Formylanthranilate + L-Alanine (R03936, EC 3.7.1.3). Catalysed by kynureninase: Daci_2164.
- Formylanthranilate <=> Anthranilate. Formylanthranilate + H2O <=> Formate + Anthranilate (R00988, EC 3.5.1.9). Catalysed by arylformamidase: Daci_2165.
- Anthranilate <=> L-Kynurenine. L-Kynurenine + H2O <=> Anthranilate + L-Alanine (R00987, EC 3.7.1.3). Catalysed by kynureninase: Daci_2164.
- 3-Hydroxyanthranilate <=> Cinnavalininate. 2 3-Hydroxyanthranilate + 4 Oxygen <=> Cinnavalininate + 2 Superoxide + 2 Hydrogen peroxide + 2 H+ (R02670, EC 1.11.1.6). Catalysed by catalase: Daci_4268, Daci_4342.
- Nicotinate D-ribonucleotide <=> Nicotinate. Nicotinate D-ribonucleotide + Diphosphate + ADP + Orthophosphate <=> Nicotinate + 5-Phospho-alpha-D-ribose 1-diphosphate + ATP + H2O + H+ (R01724, EC 6.3.4.21). Catalysed by nicotinate phosphoribosyltransferase: Daci_4740, Daci_5606.
- Nicotinate D-ribonucleotide <=> Nicotinate D-ribonucleoside. Nicotinate D-ribonucleotide + H2O <=> Nicotinate D-ribonucleoside + Orthophosphate (R03346, EC 3.1.3.5). Catalysed by 5'-nucleotidase: Daci_5704; 5'/3'-nucleotidase: Daci_5029; 5'-nucleotidase / UDP-sugar diphosphatase: Daci_5725.
- NAD+ <=> NADP+. ATP + NAD+ <=> ADP + NADP+ (R00104, EC 2.7.1.23). Catalysed by NAD+ kinase: Daci_5420.
- NAD+ <=> Nicotinamide. NAD+ + Histone N6-acetyl-L-lysine + H2O <=> Nicotinamide + Histone-L-lysine + O-Acetyl-ADP-ribose + H+ (R10633, EC 2.3.1.286). Catalysed by NAD-dependent protein deacetylase/lipoamidase: Daci_4025.
- NAD+ <=> Nicotinamide. NAD+ + Protein N6-acetyl-L-lysine + H2O <=> Nicotinamide + Protein lysine + O-Acetyl-ADP-ribose + H+ (R10634, EC 2.3.1.286). Catalysed by NAD-dependent protein deacetylase/lipoamidase: Daci_4025.
- NAD+ <=> NADP+. NADPH + NAD+ + H+ <=> NADP+ + NADH + H+ (R13176, EC 7.1.1.1). Catalysed by proton-translocating NAD(P)+ transhydrogenase subunit alpha: Daci_0336, Daci_0337; proton-translocating NAD(P)+ transhydrogenase subunit beta: Daci_0338.
- dGDP <=> dGTP. dGTP + Pyruvate <=> dGDP + Phosphoenolpyruvate (R01858, EC 2.7.1.40). Catalysed by pyruvate kinase: Daci_0930.
- dGDP <=> dGMP. ATP + dGMP <=> ADP + dGDP (R02090, EC 2.7.4.8). Catalysed by guanylate kinase: Daci_2028.
- L-Alanine <=> L-Aspartate. L-Aspartate <=> L-Alanine + CO2 (R00397, EC 4.1.1.12). Catalysed by aspartate 4-decarboxylase: Daci_3914.
- L-Alanine <=> D-Alanine (R00401, EC 5.1.1.1). Catalysed by alanine racemase: Daci_0311.
- Formate <=> CO2. Formate + NAD+ <=> H+ + CO2 + NADH (R00519, EC 1.17.1.9). Catalysed by formate dehydrogenase major subunit: Daci_1861, Daci_3490, Daci_3491; formate dehydrogenase iron-sulfur subunit: Daci_1860, Daci_3489; formate dehydrogenase subunit delta: Daci_1862; formate dehydrogenase subunit gamma: Daci_3488.
- 4-Guanidinobutanamide <=> 4-Guanidinobutanoate. 4-Guanidinobutanamide + H2O <=> 4-Guanidinobutanoate + Ammonia (R03180, EC 3.5.1.4). Catalysed by amidase: Daci_2827, Daci_3641, Daci_5308.
- L-Arginine <=> D-Arginine (R00567, EC 5.1.1.10). Catalysed by amino-acid racemase: Daci_4503.
- Indole <=> L-Tryptophan. L-Serine + Indole <=> L-Tryptophan + H2O (R00674, EC 4.2.1.20). Catalysed by tryptophan synthase alpha chain: Daci_5244; tryptophan synthase beta chain: Daci_3688, Daci_5243.
- Pyridoxal phosphate <=> Pyridoxamine phosphate. Pyridoxamine phosphate + H2O + Oxygen <=> Pyridoxal phosphate + Ammonia + Hydrogen peroxide (R00277, EC 1.4.3.5). Catalysed by pyridoxamine 5'-phosphate oxidase: Daci_3944, Daci_4101.
- Pyridoxamine phosphate <=> Pyridoxamine. ATP + Pyridoxamine <=> ADP + Pyridoxamine phosphate (R02493, EC 2.7.1.35). Catalysed by pyridoxine kinase: Daci_4336.
- D-Gluconic acid <=> D-Glucono-1,5-lactone. D-Glucono-1,5-lactone + H2O <=> D-Gluconic acid (R01519, EC 3.1.1.17). Catalysed by gluconolactonase: Daci_0257, Daci_2283, Daci_4272.
- D-Glucono-1,5-lactone <=> D-Glucose. D-Glucose + Ubiquinone <=> D-Glucono-1,5-lactone + Ubiquinol (R06620, EC 1.1.5.2). Catalysed by quinoprotein glucose dehydrogenase: Daci_0342.
- D-Gluconic acid <=> 6-Phospho-D-gluconate. ATP + D-Gluconic acid <=> ADP + 6-Phospho-D-gluconate (R01737, EC 2.7.1.12). Catalysed by gluconokinase: Daci_3761.
- O-Phospho-L-serine <=> L-Cysteine. O-Phospho-L-serine + Hydrogen sulfide <=> L-Cysteine + Orthophosphate (R07274, EC 2.5.1.47). Catalysed by cysteine synthase: Daci_1442, Daci_5156.
- Thymine <=> Thymidine. Thymidine + Orthophosphate <=> Thymine + 2-Deoxy-D-ribose 1-phosphate (R01570, EC 2.4.2.2). Catalysed by purine/pyrimidine-nucleoside phosphorylase: Daci_4775.
- dTTP <=> dTMP. dTTP + H2O <=> dTMP + Diphosphate (R11323, EC 3.6.1.-). Catalysed by nucleoside triphosphate pyrophosphatase: Daci_3526.
- Thymidine <=> dTMP. dTMP + H2O <=> Thymidine + Orthophosphate (R01569, EC 3.1.3.5). Catalysed by 5'-nucleotidase: Daci_5704; 5'/3'-nucleotidase: Daci_5029; 5'-nucleotidase / UDP-sugar diphosphatase: Daci_5725.
- 7,8-Diaminononanoate <=> 8-Amino-7-(carboxyamino)nonanoate. 7,8-Diaminononanoate + CO2 <=> 8-Amino-7-(carboxyamino)nonanoate (R12933, EC 6.3.3.3). Catalysed by dethiobiotin synthetase: Daci_1833.
- Pimeloyl-CoA <=> 6-Carboxyhex-2-enoyl-CoA. Pimeloyl-CoA + NAD+ <=> 6-Carboxyhex-2-enoyl-CoA + NADH + H+ (R05311, EC 1.3.1.62). Catalysed by pimeloyl-CoA dehydrogenase large subunit: Daci_1395; pimeloyl-CoA dehydrogenase small subunit: Daci_1396.
- 3-Hydroxypimeloyl-CoA <=> 3-Oxopimeloyl-CoA. 3-Hydroxypimeloyl-CoA + NAD+ <=> 3-Oxopimeloyl-CoA + NADH + H+ (R05305, EC 1.1.1.35). Catalysed by 3-hydroxyacyl-CoA dehydrogenase: Daci_1339, Daci_1393, Daci_3313.
- 3-Oxopimeloyl-CoA <=> Glutaryl-CoA. 3-Oxopimeloyl-CoA + CoA <=> Glutaryl-CoA + Acetyl-CoA (R05586, EC 2.3.1.16). Catalysed by acetyl-CoA acyltransferase: Daci_1394, Daci_3314, Daci_4817, Daci_0695, Daci_1340.
- Biotin <=> Biotinyl-5'-AMP. ATP + Biotin <=> Diphosphate + Biotinyl-5'-AMP (R01074, EC 6.3.4.15). Catalysed by BirA family transcriptional regulator, biotin operon repressor / biotin---[acetyl-CoA-carboxylase] ligase: Daci_0882.
- Biotinyl-5'-AMP <=> Holo-[carboxylase]. Biotinyl-5'-AMP + Apo-[carboxylase] <=> AMP + Holo-[carboxylase] (R05145, EC 6.3.4.15). Catalysed by BirA family transcriptional regulator, biotin operon repressor / biotin---[acetyl-CoA-carboxylase] ligase: Daci_0882.
- (S)-Ureidoglycolate <=> Urea. (S)-Ureidoglycolate <=> Glyoxylate + Urea (R00776, EC 4.3.2.3). Catalysed by ureidoglycolate lyase: Daci_5077.
- Urea <=> Urea-1-carboxylate. ATP + Urea + HCO3- <=> ADP + Orthophosphate + Urea-1-carboxylate (R00774, EC 6.3.4.6). Catalysed by urea/guanidine carboxylase: Daci_0008.
- Urea <=> HCO3-. Urea + 2 H2O <=> HCO3- + 2 Ammonia (R13420, EC 3.5.1.5). Catalysed by urease subunit alpha: Daci_1182; urease subunit beta: Daci_1183; urease subunit gamma: Daci_1185.
- HCO3- <=> CO2. HCO3- + H+ <=> CO2 + H2O (R10092, EC 4.2.1.1). Catalysed by carbonic anhydrase: Daci_1114, Daci_5990; carbonic anhydrase: Daci_5112.
- Tetrahydrobiopterin <=> 4a-Hydroxytetrahydrobiopterin. L-Phenylalanine + Tetrahydrobiopterin + Oxygen <=> L-Tyrosine + 4a-Hydroxytetrahydrobiopterin (R07211, EC 1.14.16.1). Catalysed by phenylalanine-4-hydroxylase: Daci_1267.
- 4a-Hydroxytetrahydrobiopterin <=> Dihydrobiopterin. 4a-Hydroxytetrahydrobiopterin <=> Dihydrobiopterin + H2O (R04734, EC 4.2.1.96). Catalysed by 4a-hydroxytetrahydrobiopterin dehydratase: Daci_5338.
- Tetrahydrobiopterin <=> 7,8-Dihydrobiopterin. Tetrahydrobiopterin + NADP+ <=> 7,8-Dihydrobiopterin + NADPH + H+ (R11765, EC 1.5.1.3). Catalysed by dihydrofolate reductase: Daci_4971.
- L-Ornithine <=> L-Proline. L-Ornithine <=> L-Proline + Ammonia (R00671, EC 4.3.1.12). Catalysed by ornithine cyclodeaminase: Daci_0682.
- O-Acetyl-L-serine <=> S-Sulfo-L-cysteine. O-Acetyl-L-serine + Thiosulfate <=> S-Sulfo-L-cysteine + Acetate (R03132, EC 2.5.1.144). Catalysed by S-sulfo-L-cysteine synthase (O-acetyl-L-serine-dependent): Daci_2212.
- Galactosylceramide <=> Sulfatide. Sulfatide + H2O <=> Galactosylceramide + Sulfate (R04856, EC 3.1.6.1). Catalysed by arylsulfatase: Daci_3115.
- Reduced FMN <=> FMN. Reduced FMN + NADP+ <=> FMN + NADPH + H+ (R05706, EC 1.5.1.38). Catalysed by FMN reductase: Daci_1774, Daci_2548.
- Reduced FMN <=> Dimethylbenzimidazole. Reduced FMN + Oxygen <=> Dimethylbenzimidazole + D-Erythrose 4-phosphate + H2O (R09083, EC 1.13.11.79). Catalysed by 5,6-dimethylbenzimidazole synthase: Daci_2803.
- 2-Hydroxy-5-carboxymethylmuconate semialdehyde <=> 5-Carboxymethyl-2-hydroxymuconate. 2-Hydroxy-5-carboxymethylmuconate semialdehyde + NADP+ + H2O <=> 5-Carboxymethyl-2-hydroxymuconate + NADPH + H+ (R04419, EC 1.1.1.312). Catalysed by 2-hydroxy-4-carboxymuconate semialdehyde hemiacetal dehydrogenase: Daci_4444.
- 2-Hydroxyhepta-2,4-dienedioate <=> 2,4-Dihydroxyhept-2-enedioate. 2-Hydroxyhepta-2,4-dienedioate + H2O <=> 2,4-Dihydroxyhept-2-enedioate (R06897, EC 4.2.1.-). Catalysed by 2-oxo-hept-3-ene-1,7-dioate hydratase: Daci_0101, Daci_1787, Daci_3129.
- 2-Oxohept-3-enedioate <=> 2,4-Dihydroxyhept-2-enedioate. 2-Oxohept-3-enedioate + H2O <=> 2,4-Dihydroxyhept-2-enedioate (R04132, EC 4.2.1.-). Catalysed by 2-oxo-hept-3-ene-1,7-dioate hydratase: Daci_0101, Daci_1787, Daci_3129.
- S-(Hydroxymethyl)glutathione <=> S-Formylglutathione. S-(Hydroxymethyl)glutathione + NAD+ <=> S-Formylglutathione + NADH + H+ (R06983, EC 1.1.1.284). Catalysed by S-(hydroxymethyl)glutathione dehydrogenase / alcohol dehydrogenase: Daci_2414.
- S-Formylglutathione <=> Formate. S-Formylglutathione + H2O <=> Formate + Glutathione (R00527, EC 3.1.2.12). Catalysed by S-formylglutathione hydrolase: Daci_2413.
- Molybdoenzyme molybdenum cofactor <=> Guanylyl molybdenum cofactor. Molybdoenzyme molybdenum cofactor + GTP <=> Guanylyl molybdenum cofactor + Diphosphate (R11581, EC 2.7.7.77). Catalysed by molybdenum cofactor guanylyltransferase: Daci_4886.
- Molybdoenzyme molybdenum cofactor <=> Cytidylyl molybdenum cofactor. Molybdoenzyme molybdenum cofactor + CTP <=> Cytidylyl molybdenum cofactor + Diphosphate (R11582, EC 2.7.7.76). Catalysed by molybdenum cofactor cytidylyltransferase: Daci_3943.
- 5-Oxoproline <=> L-Glutamate. ATP + 5-Oxoproline + 2 H2O <=> ADP + Orthophosphate + L-Glutamate (R00251, EC 3.5.2.9). Catalysed by 5-oxoprolinase (ATP-hydrolysing): Daci_4976; 5-oxoprolinase (ATP-hydrolysing) subunit A: Daci_0005, Daci_5728.
- Propanoate <=> Propanoyl-CoA. ATP + Propanoate + CoA <=> ADP + Orthophosphate + Propanoyl-CoA (R00920, EC 6.2.1.13). Catalysed by acetate---CoA ligase (ADP-forming): Daci_1097, Daci_1377, Daci_1759, Daci_1885, Daci_2759.
- Propanoate <=> Propanoyl-CoA. ATP + Propanoate + CoA <=> AMP + Diphosphate + Propanoyl-CoA (R00925, EC 6.2.1.1, 6.2.1.17). Catalysed by acetyl-CoA synthetase: Daci_1761, Daci_2747; propionyl-CoA synthetase: Daci_3965.
- Propanoate <=> Propanoyl phosphate. ATP + Propanoate <=> ADP + Propanoyl phosphate (R01353, EC 2.7.2.1). Catalysed by acetate kinase: Daci_0754.
- D-Tagatose 6-phosphate <=> D-Tagatose 1,6-bisphosphate. D-Tagatose 6-phosphate + ATP <=> D-Tagatose 1,6-bisphosphate + ADP (R03236, EC 2.7.1.11). Catalysed by ATP-dependent phosphofructokinase / diphosphate-dependent phosphofructokinase: Daci_5255.
- D-Tagatose 1,6-bisphosphate <=> D-Glyceraldehyde 3-phosphate. D-Tagatose 1,6-bisphosphate <=> Glycerone phosphate + D-Glyceraldehyde 3-phosphate (R01069, EC 4.1.2.40). Catalysed by D-tagatose-1,6-bisphosphate aldolase subunit GatZ/KbaZ: Daci_3179.
- myo-Inositol 4-phosphate <=> myo-Inositol. myo-Inositol 4-phosphate + H2O <=> myo-Inositol + Orthophosphate (R01186, EC 3.1.3.25). Catalysed by myo-inositol-1(or 4)-monophosphatase: Daci_2309.
- 4-Aminobutyraldehyde <=> 4-Aminobutanoate. 4-Aminobutyraldehyde + NADP+ + H2O <=> 4-Aminobutanoate + NADPH + H+ (R01986, EC 1.2.1.3). Catalysed by aldehyde dehydrogenase (NAD+): Daci_0333, Daci_4882.
- 4-Aminobutyraldehyde <=> 4-Aminobutanoate. 4-Aminobutyraldehyde + NAD+ + H2O <=> 4-Aminobutanoate + NADH + H+ (R02549, EC 1.2.1.3). Catalysed by aldehyde dehydrogenase (NAD+): Daci_0333, Daci_4882.
- Putrescine <=> N-Acetylputrescine. Acetyl-CoA + Putrescine <=> CoA + N-Acetylputrescine (R01154, EC 2.3.1.57). Catalysed by diamine N-acetyltransferase: Daci_2859.
- 5-Hydroxy-N-formylkynurenine <=> 5-Hydroxykynurenine. 5-Hydroxy-N-formylkynurenine + H2O <=> 5-Hydroxykynurenine + Formate (R04911, EC 3.5.1.9). Catalysed by arylformamidase: Daci_2165.
- 3,4-Dihydroxymandelaldehyde <=> 3,4-Dihydroxyphenylethyleneglycol. 3,4-Dihydroxyphenylethyleneglycol + NAD+ <=> 3,4-Dihydroxymandelaldehyde + NADH + H+ (R04880, EC 1.1.1.1). Catalysed by alcohol dehydrogenase: Daci_0183; S-(hydroxymethyl)glutathione dehydrogenase / alcohol dehydrogenase: Daci_2414; alcohol dehydrogenase, propanol-preferring: Daci_2868.
- Creatinine <=> Creatine. Creatinine + H2O <=> Creatine (R01884, EC 3.5.2.10). Catalysed by creatinine amidohydrolase: Daci_0589.
- Creatinine <=> N-Methylhydantoin. Creatinine + H2O <=> N-Methylhydantoin + Ammonia (R02922, EC 3.5.4.21). Catalysed by cytosine/creatinine deaminase: Daci_4995.
- N-Methylhydantoin <=> N-Carbamoylsarcosine. ATP + N-Methylhydantoin + 2 H2O <=> ADP + Orthophosphate + N-Carbamoylsarcosine (R03187, EC 3.5.2.14). Catalysed by N-methylhydantoinase A: Daci_5632; N-methylhydantoinase B: Daci_5631.
- L-Glutamate 5-semialdehyde <=> L-Glutamate. L-Glutamate 5-semialdehyde + NAD+ + H2O <=> L-Glutamate + NADH + H+ (R00245, EC 1.2.1.88). Catalysed by RHH-type transcriptional regulator, proline utilization regulon repressor / proline dehydrogenase / delta 1-pyrroline-5-carboxylate dehydrogenase: Daci_5941.
- Parapyruvate <=> Pyruvate. Parapyruvate <=> 2 Pyruvate (R00008, EC 4.1.3.17). Catalysed by 4-hydroxy-4-methyl-2-oxoglutarate aldolase: Daci_4277, Daci_4448.
- D-Tagatose <=> D-Tagatose 6-phosphate. ATP + D-Tagatose <=> ADP + D-Tagatose 6-phosphate (R02927, EC 2.7.1.101). Catalysed by tagatose kinase: Daci_3180.
- sn-Glycerol 3-phosphate <=> Glycerone phosphate. sn-Glycerol 3-phosphate + NAD+ <=> Glycerone phosphate + NADH + H+ (R00842, EC 1.1.1.94). Catalysed by glycerol-3-phosphate dehydrogenase (NAD(P)+): Daci_1817.
- sn-Glycerol 3-phosphate <=> Glycerone phosphate. sn-Glycerol 3-phosphate + NADP+ <=> Glycerone phosphate + NADPH + H+ (R00844, EC 1.1.1.94). Catalysed by glycerol-3-phosphate dehydrogenase (NAD(P)+): Daci_1817.
- sn-Glycerol 3-phosphate <=> Glycerol. ATP + Glycerol <=> ADP + sn-Glycerol 3-phosphate (R00847, EC 2.7.1.30). Catalysed by glycerol kinase: Daci_1023, Daci_1121.
- sn-Glycerol 3-phosphate <=> Glycerone phosphate. sn-Glycerol 3-phosphate + FAD <=> Glycerone phosphate + FADH2 (R00848, EC 1.1.5.3). Catalysed by glycerol-3-phosphate dehydrogenase: Daci_1031, Daci_1120.
- sn-Glycerol 3-phosphate <=> 1-Acyl-sn-glycerol 3-phosphate. Acyl phosphate + sn-Glycerol 3-phosphate <=> 1-Acyl-sn-glycerol 3-phosphate + Orthophosphate (R12241, EC 2.3.1.275). Catalysed by acyl phosphate:glycerol-3-phosphate acyltransferase: Daci_4789.
- Acylglycerone phosphate <=> O-Alkylglycerone phosphate. Acylglycerone phosphate + Long-chain alcohol <=> O-Alkylglycerone phosphate + Long-chain acid anion (R04311, EC 2.5.1.26). Catalysed by alkyldihydroxyacetonephosphate synthase: Daci_1119.
- 1-Organyl-2-lyso-sn-glycero-3-phosphocholine <=> 1-Radyl-2-acyl-sn-glycero-3-phosphocholine. 1-Radyl-2-acyl-sn-glycero-3-phosphocholine + H2O <=> 1-Organyl-2-lyso-sn-glycero-3-phosphocholine + Carboxylate (R07387, EC 3.1.1.4). Catalysed by phospholipase A1/A2: Daci_0552.
- 1,2-Diacyl-sn-glycerol <=> Phosphatidate. ATP + 1,2-Diacyl-sn-glycerol <=> ADP + Phosphatidate (R02240, EC 2.7.1.107). Catalysed by diacylglycerol kinase (ATP): Daci_1723, Daci_2704, Daci_4872.
- 3-(Methylthio)propanoate <=> 1,2-Dihydroxy-5-(methylthio)pent-1-en-3-one. 1,2-Dihydroxy-5-(methylthio)pent-1-en-3-one + Oxygen <=> 3-(Methylthio)propanoate + Formate + CO (R07363, EC 1.13.11.53). Catalysed by 1,2-dihydroxy-3-keto-5-methylthiopentene dioxygenase: Daci_3175.
- CDP-diacylglycerol <=> Phosphatidylglycerophosphate. CDP-diacylglycerol + sn-Glycerol 3-phosphate <=> CMP + Phosphatidylglycerophosphate (R01801, EC 2.7.8.5). Catalysed by CDP-diacylglycerol---glycerol-3-phosphate 3-phosphatidyltransferase: Daci_2878.
- Phosphatidylglycerophosphate <=> Phosphatidylglycerol. Phosphatidylglycerophosphate + H2O <=> Phosphatidylglycerol + Orthophosphate (R02029, EC 3.1.3.27). Catalysed by phosphatidylglycerophosphatase A: Daci_0709.
- Cardiolipin <=> Phosphatidylglycerol. 2 Phosphatidylglycerol <=> Cardiolipin + Glycerol (R07390, EC 2.7.8.-). Catalysed by cardiolipin synthase A/B: Daci_2482, Daci_3504.
- Cardiolipin <=> Phosphatidylglycerol. Phosphatidylglycerol + Phosphatidylethanolamine <=> Cardiolipin + Ethanolamine (R11062, EC 2.7.8.-). Catalysed by cardiolipin synthase C: Daci_5034, Daci_5200.
- D-Glucose 6-phosphate <=> D-Fructose 6-phosphate (R00771, EC 5.3.1.9). Catalysed by glucose-6-phosphate isomerase: Daci_5598, Daci_5674.
- Glutathione <=> Cys-Gly. Glutathione + H2O <=> Cys-Gly + L-Glutamate (R00494, EC 3.4.19.13). Catalysed by gamma-glutamyltranspeptidase / glutathione hydrolase: Daci_0780, Daci_1435, Daci_2120, Daci_3783, Daci_4564.
- Cys-Gly <=> Glycine + L-Cysteine. Cys-Gly + H2O <=> L-Cysteine + Glycine (R00899, EC 3.4.11.1, 3.4.11.2). Catalysed by leucyl aminopeptidase: Daci_3539, Daci_4427; aminopeptidase N: Daci_3264.
- Glutathione <=> (5-L-Glutamyl)-L-amino acid. Glutathione + L-Amino acid <=> Cys-Gly + (5-L-Glutamyl)-L-amino acid (R01262, EC 2.3.2.2). Catalysed by gamma-glutamyltranspeptidase / glutathione hydrolase: Daci_0780, Daci_1435, Daci_2120, Daci_3783, Daci_4564.
- Glutathione <=> R-S-Glutathione. RX + Glutathione <=> Halide + R-S-Glutathione (R03522, EC 2.5.1.18). Catalysed by glutathione S-transferase: Daci_0044, Daci_0523, Daci_1259, Daci_1606, Daci_3101, Daci_3323, Daci_4576, Daci_4710, Daci_4837, Daci_5640, Daci_5702, Daci_5855, Daci_5977.
- R-S-Glutathione <=> R-S-Cysteinylglycine. R-S-Glutathione + H2O <=> R-S-Cysteinylglycine + L-Glutamate (R03916, EC 2.3.2.2). Catalysed by gamma-glutamyltranspeptidase / glutathione hydrolase: Daci_0780, Daci_1435, Daci_2120, Daci_3783, Daci_4564.
- R-S-Cysteinylglycine <=> S-Substituted L-cysteine. R-S-Cysteinylglycine + H2O <=> S-Substituted L-cysteine + Glycine (R04951, EC 3.4.11.1, 3.4.11.2). Catalysed by leucyl aminopeptidase: Daci_3539, Daci_4427; aminopeptidase N: Daci_3264.
- Glutathione disulfide <=> Glutathione. 2 Glutathione + NADP+ <=> Glutathione disulfide + NADPH + H+ (R00115, EC 1.8.1.7). Catalysed by glutathione reductase (NADPH): Daci_2356.
- Glutathione <=> 5-Oxoproline + Cys-Gly. Glutathione <=> Cys-Gly + 5-Oxoproline (R11861, EC 4.3.2.7). Catalysed by glutathione-specific gamma-glutamylcyclotransferase: Daci_3941.
- Glutathione disulfide <=> Glutathione. Hydrogen peroxide + 2 Glutathione <=> Glutathione disulfide + 2 H2O (R00274, EC 1.11.1.9). Catalysed by glutathione peroxidase: Daci_0889.
- Glutathione disulfide <=> Glutathione. 2 Glutathione + ROOH <=> Glutathione disulfide + H2O + ROH (R12578, EC 1.11.1.27). Catalysed by glutaredoxin/glutathione-dependent peroxiredoxin: Daci_0401.
- Tetrathionate <=> Thiosulfate. Tetrathionate + 2 e- <=> 2 Thiosulfate (R10150). Catalysed by tetrathionate reductase subunit A: Daci_4246; tetrathionate reductase subunit B: Daci_4244; tetrathionate reductase subunit C: Daci_4245.
- Nitroalkane <=> Nitrite. Ethylnitronate + Oxygen + Reduced FMN <=> Acetaldehyde + Nitrite + FMN + H2O (R00025, EC 1.13.12.16). Catalysed by nitronate monooxygenase: Daci_0279, Daci_2394.
- (R)-Malate <=> Pyruvate. (R)-Malate + NAD+ <=> Pyruvate + CO2 + NADH + H+ (R00215, EC 1.1.1.83). Catalysed by tartrate dehydrogenase/decarboxylase / D-malate dehydrogenase: Daci_2113, Daci_2360.
- 4-Carboxy-4-hydroxy-2-oxoadipate <=> Oxaloacetate. 4-Carboxy-4-hydroxy-2-oxoadipate <=> Oxaloacetate + Pyruvate (R00350, EC 4.1.3.17). Catalysed by 4-hydroxy-4-methyl-2-oxoglutarate aldolase: Daci_4277, Daci_4448.
- 4-Hydroxy-2-oxoglutarate <=> Glyoxylate. 4-Hydroxy-2-oxoglutarate <=> Pyruvate + Glyoxylate (R00470, EC 4.1.3.42). Catalysed by 2-dehydro-3-deoxyphosphogluconate aldolase / (4S)-4-hydroxy-2-oxoglutarate aldolase: Daci_3766.
- L-Asparagine <=> L-Aspartate. L-Asparagine + H2O <=> L-Aspartate + Ammonia (R00485, EC 3.5.1.1, 3.5.1.38). Catalysed by L-asparaginase: Daci_0890, Daci_3566; glutamin-(asparagin-)ase: Daci_0564; L-asparaginase / beta-aspartyl-peptidase: Daci_3603.
- Formamide <=> Ammonia. Formamide + H2O <=> Formate + Ammonia (R00524, EC 3.5.1.49). Catalysed by formamidase: Daci_0179, Daci_0225.
- ITP <=> IMP. ITP + H2O <=> IMP + Diphosphate (R00720, EC 3.6.1.66). Catalysed by XTP/dITP diphosphohydrolase: Daci_2032.
- ITP <=> IDP. ATP + IDP <=> ADP + ITP (R00722, EC 2.7.4.6). Catalysed by nucleoside-diphosphate kinase: Daci_5023.
- Ethanol <=> Acetaldehyde. Ethanol + NADP+ <=> Acetaldehyde + NADPH + H+ (R00746, EC 1.1.1.2). Catalysed by alcohol dehydrogenase (NADP+): Daci_5840.
- Ethanol <=> Acetaldehyde. Ethanol + NAD+ <=> Acetaldehyde + NADH + H+ (R00754, EC 1.1.1.1). Catalysed by alcohol dehydrogenase: Daci_0183; S-(hydroxymethyl)glutathione dehydrogenase / alcohol dehydrogenase: Daci_2414; alcohol dehydrogenase, propanol-preferring: Daci_2868.
- Mannitol <=> D-Fructose. Mannitol + NAD+ <=> D-Fructose + NADH + H+ (R00868, EC 1.1.1.11). Catalysed by D-arabinitol 4-dehydrogenase: Daci_5592.
- Dolichyl phosphate D-mannose <=> GDP-mannose + Dolichyl phosphate. GDP-mannose + Dolichyl phosphate <=> GDP + Dolichyl phosphate D-mannose (R01009, EC 2.4.1.83). Catalysed by dolichol-phosphate mannosyltransferase: Daci_5930.
- O-Acetyl-L-homoserine <=> L-Homocysteine. O-Acetyl-L-homoserine + Hydrogen sulfide <=> L-Homocysteine + Acetate (R01287, EC 2.5.1.49). Catalysed by O-acetylhomoserine (thiol)-lyase: Daci_4832, Daci_4960, Daci_5616.
- Acyl-[acyl-carrier protein] <=> trans-2,3-Dehydroacyl-[acyl-carrier protein]. Acyl-[acyl-carrier protein] + NADP+ <=> trans-2,3-Dehydroacyl-[acyl-carrier protein] + NADPH + H+ (R01404, EC 1.3.1.10). Catalysed by enoyl-[acyl-carrier protein] reductase I: Daci_0762, Daci_2972.
- 5-Methylcytosine <=> Thymine. 5-Methylcytosine + H2O <=> Thymine + Ammonia (R01411, EC 3.5.4.1). Catalysed by cytosine/creatinine deaminase: Daci_4995.
- Cob(I)alamin <=> Cobamide coenzyme. ATP + Cob(I)alamin <=> Triphosphate + Cobamide coenzyme (R01492, EC 2.5.1.17). Catalysed by cob(I)alamin adenosyltransferase: Daci_0066; cob(I)alamin adenosyltransferase: Daci_2802.
- Deoxycytidine <=> dCMP. dCMP + H2O <=> Deoxycytidine + Orthophosphate (R01664, EC 3.1.3.5). Catalysed by 5'-nucleotidase: Daci_5704; 5'/3'-nucleotidase: Daci_5029; 5'-nucleotidase / UDP-sugar diphosphatase: Daci_5725.
- Pyridoxal <=> Pyridoxamine. Pyridoxamine + H2O + Oxygen <=> Pyridoxal + Ammonia + Hydrogen peroxide (R01710, EC 1.4.3.5). Catalysed by pyridoxamine 5'-phosphate oxidase: Daci_3944, Daci_4101.
